Aliphatic open-chain ketones metabolism in an organism or community that the file does not name
Subsystem of 12633 (SBRG/Pseudomonas_putida_GEMs), a genome-scale metabolic model of an organism or community that the file does not name. It holds 5 reactions and 1 gene.
The model file names no subsystems; reactions are grouped by the subsystem or pathway that their identifiers have in BiGG, VMH, KEGG or MetaCyc, so a group may be only a fragment of its pathway.

reaction | equation | compartment | EC | gene rule | PMID
BVMO1: baeyer-villiger monooxygenase | H+ + 2 Nonanone + NADPH + O2 -> H2O + Heptyl acetate + NADP+ | cytosol | - | PP_2805 | -
BVMO2: baeyer-villiger monooxygenase | 2 Decanone + H+ + NADPH + O2 -> H2O + NADP+ + Octyl acetate | cytosol | - | PP_2805 | -
BVMO3: baeyer-villiger monooxygenase | 3 Decanone + H+ + NADPH + O2 -> 0.5 Ethyl octanoate + H2O + 0.5 Heptyl propionate + NADP+ | cytosol | - | PP_2805 | -
BVMO4: baeyer-villiger monooxygenase | 4 Decanone + H+ + NADPH + O2 -> H2O + Hexyl butirate + NADP+ | cytosol | - | PP_2805 | -
BVMO5: baeyer-villiger monooxygenase | H+ + NADPH + O2 + 2 Undecanone -> H2O + 0.22 Methyl decanoate + NADP+ + 0.78 Nonyl acetate | cytosol | - | PP_2805 | -